Methionine Metabolism in Halomonas campaniensis LS21
Subsystem of EMBL GEMs Halomonas campaniensis LS21, a genome-scale metabolic model of Halomonas campaniensis LS21. It holds 16 reactions and 15 genes.
The model file names no subsystems; reactions are grouped by the subsystem or pathway that their identifiers have in BiGG, VMH, KEGG or MetaCyc, so a group may be only a fragment of its pathway.

1. Cystathionine b-lyase (CYSTL), EC 4.4.1.8
   L-Cystathionine + H2O → L-Homocysteine + Ammonium + Pyruvate  (cytosol)
   Genes: WP_038480820.1 or WP_038483723.1

2. Methionine synthase (METS), EC 2.1.1.13
   5-Methyltetrahydrofolate + L-Homocysteine → H+ + L-Methionine + 5,6,7,8-Tetrahydrofolate  (cytosol)
   Genes: WP_038478151.1 or WP_038484238.1

3. Methionine adenosyltransferase (METAT), EC 2.5.1.6
   ATP + H2O + L-Methionine → S-Adenosyl-L-methionine + Phosphate + Diphosphate  (cytosol)
   Genes: WP_038480068.1

4. Cytosine 5 methyltransferase (CYTOM), EC 2.1.1.37
   S-Adenosyl-L-methionine + Cytosine ⇌ S-Adenosyl-L-homocysteine + H+ + 5-Methylcytosine  (cytosol)

5. S-adenosylhomocysteine nucleosidase (AHCYSNS), EC 3.2.2.9
   S-Adenosyl-L-homocysteine + H2O → Adenine + S-Ribosyl-L-homocysteine  (cytosol)
   Genes: WP_038484392.1

6. S-ribosylhomocysteine cleavage enzyme (RHCCE), EC 4.4.1.21
   S-Ribosyl-L-homocysteine → 4,5-dihydroxy-2,3-pentanedione + L-Homocysteine  (cytosol)
   Genes: WP_009721376.1

7. 4,5-dihydroxy-2,3-pentanedione cyclization (spontaneous) (DHPTDCs2)
   4,5-dihydroxy-2,3-pentanedione → (2R,4S)-2-methyl-2,4-dihydroxydihydrofuran-3-one  (cytosol)
   Genes: none (spontaneous)

8. (2R,4S)-2-methyl-2,3,3,4-tetrahydroxytetrahydrofuran synthesis (spontaneous) (MTHTHFSs)
   H2O + (2R,4S)-2-methyl-2,4-dihydroxydihydrofuran-3-one → (2R,4S)-2-methyl-2,3,3,4-tetrahydroxytetrahydrofuran  (cytosol)
   Genes: none (spontaneous)

9. METS (METS_1), EC 2.1.1.13
   5-Methyltetrahydrofolate + L-Homocysteine → L-Methionine + 5,6,7,8-Tetrahydrofolate  (cytosol)
   Genes: WP_038478151.1 or WP_038484238.1

10. Methionine g lyase (METGL), EC 4.4.1.11
   H2O + L-Methionine → 2-Oxobutanoate + Ammonium + Methanethiol  (cytosol)
   Genes: WP_038483723.1

11. Methionine oxidation (spontaneous) (METOX1s)
   Hydrogen peroxide + L-Methionine → H2O + L-Methionine Sulfoxide  (cytosol)
   Genes: none (spontaneous)

12. L-methionine-S-oxide reductase (METSOXR1), EC 1.8.4.14
   L-Methionine Sulfoxide + Reduced thioredoxin → H2O + L-Methionine + Oxidized thioredoxin  (cytosol)
   Genes: (WP_016914369.1 and WP_038484287.1) or (WP_038480823.1 and WP_038484287.1)

13. Methionine oxidation 2 (spontaneous) (METOX2s)
   Hydrogen peroxide + L-Methionine → H2O + L-methionine-R-sulfoxide  (cytosol)
   Genes: none (spontaneous)

14. L-methionine-R-sulfoxide reductase (METSOXR2), EC 1.8.4.14
   L-methionine-R-sulfoxide + Reduced thioredoxin → H2O + L-Methionine + Oxidized thioredoxin  (cytosol)
   Genes: WP_038482587.1 or (WP_016914369.1 and WP_038482587.1) or (WP_038480823.1 and WP_038482587.1)

15. Homoserine O trans acetylase (HSERTA), EC 2.3.1.31
   Acetyl-CoA + L-Homoserine ⇌ CoA + O Acetyl L homoserine  (cytosol)
   Genes: WP_038481577.1 or (WP_038480763.1 and WP_038480766.1)

16. O acetylhomoserine  thiol  lyase (AHSERL2), EC 2.5.1.49
   Hydrogen sulfide + O Acetyl L homoserine → Acetate + H+ + L-Homocysteine  (cytosol)
   Genes: WP_038478914.1